AGORA2 Mycobacterium abscessus 5S 0304: Tryptophan metabolism
Organism: Mycobacterium abscessus 5S 0304
9 reactions and 24 genes.
Reactions are grouped by the subsystem they have in other AGORA2 strains.

- 2 Acetyl-CoA <-> Acetoacetyl-CoA + CoA in the cytoplasm. Acetyl Coenzyme A C-Acetyltransferase (EC 2.3.1.9), encoded by HJ82_RS01115 or HJ82_RS07165 or HJ82_RS00555 or HJ82_RS00065 or HJ82_RS23370 or HJ82_RS24665 or HJ82_RS21775 or HJ82_RS12165 or HJ82_RS02230 or HJ82_RS01180 or HJ82_RS03140 or HJ82_RS0126345 or HJ82_RS02230 or HJ82_RS12165 or HJ82_RS10375 or HJ82_RS00065 or HJ82_RS23370 or HJ82_RS07165 or HJ82_RS00555 or HJ82_RS24665.
- chorismate + L-glutamine -> anthranilate + L-glutamate + H+ + Pyruvate in the cytoplasm. anthranilate synthase (EC 4.1.3.27), encoded by 1001728.3.1537_1.peg or 1001728.3.4251_2.peg.
- anthranilate + 5-Phospho-alpha-D-ribose 1-diphosphate -> Diphosphate + N-(5-Phospho-D-ribosyl)anthranilate in the cytoplasm. anthranilate phosphoribosyltransferase (EC 2.4.2.18), encoded by 1001728.3.1296_5.peg.
- N-(5-Phospho-D-ribosyl)anthranilate <-> 1-(2-Carboxyphenylamino)-1-deoxy-D-ribulose 5-phosphate in the cytoplasm. phosphoribosylanthranilate isomerase (EC 5.3.1.24), encoded by 1001728.3.1545_7.peg.
- 1-(2-Carboxyphenylamino)-1-deoxy-D-ribulose 5-phosphate + H+ -> C-(3-Indolyl)-glycerol 3-phosphate + CO2 + H2O in the cytoplasm. indole-3-glycerol-phosphate synthase (EC 4.1.1.48), encoded by 1001728.3.1535_9.peg.
- C-(3-Indolyl)-glycerol 3-phosphate + L-serine -> Glyceraldehyde 3-phosphate + H2O + L-tryptophan in the cytoplasm. tryptophan synthase (indoleglycerol phosphate) (EC 4.2.1.20), encoded by 1001728.3.1533_10.peg or 1001728.3.1534_11.peg.
- C-(3-Indolyl)-glycerol 3-phosphate <-> Glyceraldehyde 3-phosphate + Indole in the cytoplasm. (1S,2R)-1-C-(indol-3-yl)glycerol 3-phosphate (EC 4.2.1.20), encoded by HJ82_RS17970 and HJ82_RS17975.
- Indole + L-serine -> H2O + L-tryptophan in the cytoplasm. tryptophan synthase (indole) (EC 4.2.1.122, 4.2.1.20), encoded by HJ82_RS17970 and HJ82_RS17975.
- chorismate + Ammonium -> anthranilate + H2O + H+ + Pyruvate in the cytoplasm. anthranilate synthase 2 (EC 4.1.3.27), encoded by HJ82_RS04735 and HJ82_RS17955.